Pathway: Terpenoid backbone biosynthesis - Candidatus Palibaumannia cicadellinicola BGSS
KEGG pathway bcib00900
Organism: Candidatus Palibaumannia cicadellinicola BGSS (Prokaryotes > Bacteria > other Gammaproteobacteria > Palibaumannia)
Projected from a reference pathway through KEGG orthologs, so not all of it need apply to this organism.
Only part of this genome's gene assignments is listed here.
Class: Metabolism > Metabolism of terpenoids and polyketides

[C5 isoprenoid biosynthesis, non-mevalonate pathway (module M00096, partly present)]
Step 1: D-Glyceraldehyde 3-phosphate + Pyruvate <=> 1-Deoxy-D-xylulose 5-phosphate. Pyruvate + D-Glyceraldehyde 3-phosphate <=> 1-Deoxy-D-xylulose 5-phosphate + CO2 (R05636, EC 2.2.1.7). Catalysed by 1-deoxy-D-xylulose-5-phosphate synthase: IM45_633.
Step 2: 1-Deoxy-D-xylulose 5-phosphate => 2-C-Methyl-D-erythritol 4-phosphate. 2-C-Methyl-D-erythritol 4-phosphate + NADP+ <=> 1-Deoxy-D-xylulose 5-phosphate + NADPH + H+ (R05688, EC 1.1.1.267). Catalysed by 1-deoxy-D-xylulose-5-phosphate reductoisomerase: IM45_1173.
Step 3: 2-C-Methyl-D-erythritol 4-phosphate => 4-(Cytidine 5'-diphospho)-2-C-methyl-D-erythritol. 2-C-Methyl-D-erythritol 4-phosphate + CTP <=> 4-(Cytidine 5'-diphospho)-2-C-methyl-D-erythritol + Diphosphate (R05633, EC 2.7.7.60). Catalysed by 2-C-methyl-D-erythritol 4-phosphate cytidylyltransferase: IM45_488.
Step 4: 4-(Cytidine 5'-diphospho)-2-C-methyl-D-erythritol => 2-Phospho-4-(cytidine 5'-diphospho)-2-C-methyl-D-erythritol. 4-(Cytidine 5'-diphospho)-2-C-methyl-D-erythritol + ATP <=> 2-Phospho-4-(cytidine 5'-diphospho)-2-C-methyl-D-erythritol + ADP (R05634, EC 2.7.1.148). Catalysed by 4-diphosphocytidyl-2-C-methyl-D-erythritol kinase: IM45_669.
Step 5: 2-Phospho-4-(cytidine 5'-diphospho)-2-C-methyl-D-erythritol => 2-C-Methyl-D-erythritol 2,4-cyclodiphosphate. 2-Phospho-4-(cytidine 5'-diphospho)-2-C-methyl-D-erythritol <=> 2-C-Methyl-D-erythritol 2,4-cyclodiphosphate + CMP (R05637, EC 4.6.1.12). Catalysed by 2-C-methyl-D-erythritol 2,4-cyclodiphosphate synthase: IM45_487.
Step 6: 2-C-Methyl-D-erythritol 2,4-cyclodiphosphate => 1-Hydroxy-2-methyl-2-butenyl 4-diphosphate. 2-C-Methyl-D-erythritol 2,4-cyclodiphosphate + 2 Reduced ferredoxin <=> 1-Hydroxy-2-methyl-2-butenyl 4-diphosphate + H2O + 2 Oxidized ferredoxin (R08689, EC 1.17.7.1). Catalysed by (E)-4-hydroxy-3-methylbut-2-enyl-diphosphate synthase: IM45_015. Alternatively: 1-Hydroxy-2-methyl-2-butenyl 4-diphosphate + H2O + Oxidized flavodoxin <=> 2-C-Methyl-D-erythritol 2,4-cyclodiphosphate + Reduced flavodoxin (R10859, EC 1.17.7.3). Catalysed by (E)-4-hydroxy-3-methylbut-2-enyl-diphosphate synthase: IM45_015.
Step 7: 1-Hydroxy-2-methyl-2-butenyl 4-diphosphate => Isopentenyl diphosphate. 1-Hydroxy-2-methyl-2-butenyl 4-diphosphate + 2 Reduced ferredoxin + 2 H+ <=> Isopentenyl diphosphate + 2 Oxidized ferredoxin + H2O (R05884, EC 1.17.7.4). Catalysed by 4-hydroxy-3-methylbut-2-en-1-yl diphosphate reductase: IM45_1229.
Step 8: Isopentenyl diphosphate <=> Dimethylallyl diphosphate. Reaction R01123.

[C10-C20 isoprenoid biosynthesis, bacteria (module M00364, partly present)]
Step 1: Dimethylallyl diphosphate + Isopentenyl diphosphate => Geranyl diphosphate. Dimethylallyl diphosphate + Isopentenyl diphosphate <=> Diphosphate + Geranyl diphosphate (R01658, EC 2.5.1.1). Catalysed by farnesyl diphosphate synthase: IM45_631.
Step 2: Geranyl diphosphate + Isopentenyl diphosphate => trans,trans-Farnesyl diphosphate. Geranyl diphosphate + Isopentenyl diphosphate <=> Diphosphate + trans,trans-Farnesyl diphosphate (R02003, EC 2.5.1.10). Catalysed by farnesyl diphosphate synthase: IM45_631.
Step 3: trans,trans-Farnesyl diphosphate + Isopentenyl diphosphate => Geranylgeranyl diphosphate. Reaction R02061.

[Further reactions]
* trans-Anhydromevalonate 5-phosphate => Isopentenyl phosphate. trans-Anhydromevalonate 5-phosphate <=> Isopentenyl phosphate + CO2 (R12895, EC 4.1.1.126). Catalysed by flavin prenyltransferase: IM45_831.
* 1-Hydroxy-2-methyl-2-butenyl 4-diphosphate => Dimethylallyl diphosphate. Dimethylallyl diphosphate + 2 Oxidized ferredoxin + H2O <=> 1-Hydroxy-2-methyl-2-butenyl 4-diphosphate + 2 Reduced ferredoxin + 2 H+ (R08210, EC 1.17.7.4). Catalysed by 4-hydroxy-3-methylbut-2-en-1-yl diphosphate reductase: IM45_1229.
* trans,trans-Farnesyl diphosphate => di-trans,poly-cis-Undecaprenyl diphosphate. trans,trans-Farnesyl diphosphate + 8 Isopentenyl diphosphate <=> di-trans,poly-cis-Undecaprenyl diphosphate + 8 Diphosphate (R06447, EC 2.5.1.31). Catalysed by undecaprenyl diphosphate synthase: IM45_1175.
* trans,trans-Farnesyl diphosphate => all-trans-Octaprenyl diphosphate. trans,trans-Farnesyl diphosphate + 5 Isopentenyl diphosphate <=> all-trans-Octaprenyl diphosphate + 5 Diphosphate (R09248, EC 2.5.1.90). Catalysed by octaprenyl-diphosphate synthase: IM45_1409.
